161899.3 (emmamglass/ProbioticsAndWomensHealth): Fatty acid elongation
Organism: Corynebacterium singulare
15 reactions and 8 genes.
The model file names no subsystems; reactions are grouped by the subsystem or pathway that their identifiers have in BiGG, VMH, KEGG or MetaCyc, so a group may be only a fragment of its pathway.
Gene identifiers with a prefix, such as csx:CSING_03210, appear to be sequence matches in KEGG and can belong to other species.

reaction | equation | compartment | EC | gene rule | PMID
rxn19980_c: Acetyl-Coa C-Acyltransferase, Putative / 3-Ketoacyl-Coa Thiolase, Putative | Butyryl-CoA + Acetyl-CoA <=> 3-Oxohexanoyl-CoA + CoA | cytosol | 2.3.1.16, 2.3.1.9 | csx:CSING_03210 or csx:CSING_11210 | -
rxn34734_c: 3-Hydroxyacyl-Coa Dehydrogenase (C6:0) | NADH + H+ + 3-Oxohexanoyl-CoA <=> NAD + (S)-Hydroxyhexanoyl-CoA | cytosol | 1.1.1.211, 1.1.1.35 | cbw:RR42_s3042 or csx:CSING_03205 | -
rxn34728_c: Enoyl-Coa Hydratase (C6:0) | (S)-Hydroxyhexanoyl-CoA <=> H2O + (2E)-Hexenoyl-CoA | cytosol | 4.2.1.-, 4.2.1.17, 4.2.1.74 | dex:HWD60_13890 or csx:CSING_04810 or req:REQ_04040 | -
rxn06216_c: (3S)-3-Hydroxyacyl-CoA hydro-lyase | (S)-3-Hydroxyacyl-CoA <=> trans-2-Enoyl-CoA + H2O | cytosol | 4.2.1.-, 4.2.1.134, 4.2.1.17 | dex:HWD60_13890 | -
rxn34739_c: 3-Hydroxyacyl-Coa Dehydrogenase (C16:0) | 3-Oxopalmitoyl-CoA + NADH + H+ <=> NAD + (S)-3-Hydroxyhexadecanoyl-CoA | cytosol | 1.1.1.211, 1.1.1.35 | cbw:RR42_s3042 or csx:CSING_03205 | -
rxn34733_c: Enoyl-Coa Hydratase (C16:0) | (S)-3-Hydroxyhexadecanoyl-CoA <=> H2O + (2E)-Hexadecenoyl-CoA | cytosol | 4.2.1.17, 4.2.1.74 | dex:HWD60_13890 or csx:CSING_04810 or req:REQ_04040 | -
rxn34735_c: 3-Hydroxyacyl-Coa Dehydrogenase (C8:0) | 3-Oxooctanoyl-CoA + NADH + H+ <=> NAD + (S)-Hydroxyoctanoyl-CoA | cytosol | 1.1.1.211, 1.1.1.35 | cbw:RR42_s3042 or csx:CSING_03205 | -
rxn34729_c: Enoyl-Coa Hydratase (C8:0) | (S)-Hydroxyoctanoyl-CoA <=> H2O + (2E)-Octenoyl-CoA | cytosol | 4.2.1.17, 4.2.1.74 | dex:HWD60_13890 or csx:CSING_04810 or req:REQ_04040 | -
rxn34736_c: 3-Hydroxyacyl-Coa Dehydrogenase (C10:0) | 3-Oxodecanoyl-CoA + NADH + H+ <=> NAD + (S)-Hydroxydecanoyl-CoA | cytosol | 1.1.1.211, 1.1.1.35 | cbw:RR42_s3042 or csx:CSING_03205 | -
rxn34730_c: Enoyl-Coa Hydratase (C10:0) | (S)-Hydroxydecanoyl-CoA <=> H2O + (2E)-Decenoyl-CoA | cytosol | 4.2.1.17, 4.2.1.74 | dex:HWD60_13890 or csx:CSING_04810 or req:REQ_04040 | -
rxn34737_c: 3-Hydroxyacyl-Coa Dehydrogenase (C12:0) | 3-Oxododecanoyl-CoA + NADH + H+ <=> NAD + (S)-3-Hydroxydodecanoyl-CoA | cytosol | 1.1.1.211, 1.1.1.35 | cbw:RR42_s3042 or csx:CSING_03205 | -
rxn34731_c: Enoyl-Coa Hydratase (C12:0) | (S)-3-Hydroxydodecanoyl-CoA <=> H2O + (2E)-Dodecenoyl-CoA | cytosol | 4.2.1.17, 4.2.1.74 | dex:HWD60_13890 or csx:CSING_04810 or req:REQ_04040 | -
rxn34738_c: 3-Hydroxyacyl-Coa Dehydrogenase (C14:0) | 3-Oxotetradecanoyl-CoA + NADH + H+ <=> NAD + (S)-3-Hydroxytetradecanoyl-CoA | cytosol | 1.1.1.211, 1.1.1.35 | cbw:RR42_s3042 or csx:CSING_03205 | -
rxn34732_c: Enoyl-Coa Hydratase (C14:0) | (S)-3-Hydroxytetradecanoyl-CoA <=> H2O + (2E)-Tetradecenoyl-CoA | cytosol | 4.2.1.17, 4.2.1.74 | dex:HWD60_13890 or csx:CSING_04810 or req:REQ_04040 | -
rxn20503_c: Palmitoyl-Coa Deacylase | H2O + Palmitoyl-CoA => CoA + H+ + Palmitate | cytosol | 3.1.2.2, 3.1.2.22 | sper:EW093_07135 | -

Genes: csx:CSING_03210, csx:CSING_11210, dex:HWD60_13890, csx:CSING_04810, req:REQ_04040, cbw:RR42_s3042, csx:CSING_03205, sper:EW093_07135